One subsystem of AGORA2 Escherichia coli O26 H11 str CVM10026, a genome-scale metabolic model of Escherichia coli O26 H11 str CVM10026, version 2.01: 1137 reactions (part 4 of 5).

681. Glucuronate transport in via proton symport Ketoprofen Glucuronide, periplasmatic
   proton [periplasm] + Ketoprofen Glucuronide [periplasm] -> proton [cytosol] + Ketoprofen Glucuronide [cytosol]

682. beta-glucuronidase reaction product export Ketoprofen (2-(3-Benzoylphenyl)Propionic Acid), periplasmatic
   Ketoprofen (2-(3-Benzoylphenyl)Propionic Acid) [cytosol] -> Ketoprofen (2-(3-Benzoylphenyl)Propionic Acid) [periplasm]

683. Ketoprofen (2-(3-Benzoylphenyl)Propionic Acid) diffusion extracellular to periplasm
   Ketoprofen (2-(3-Benzoylphenyl)Propionic Acid) [extracellular space] <-> Ketoprofen (2-(3-Benzoylphenyl)Propionic Acid) [periplasm]

684. potassium diffusion extracellular to periplasm
   potassium [extracellular space] <-> potassium [periplasm]

685. potassium transport via uniport reversible (facilitated diffusion), periplasmatic
   potassium [periplasm] <-> potassium [cytosol]

686. potassium proton antiporter irreversible, periplasmatic
   proton [periplasm] + potassium [cytosol] -> proton [cytosol] + potassium [periplasm]

687. Lactulose diffusion extracellular to periplasm
   Lactulose [extracellular space] <-> Lactulose [periplasm]

688. Lactulose transport via proton symport, periplasmatic
   proton [periplasm] + Lactulose [periplasm] <-> proton [cytosol] + Lactulose [cytosol]

689. D-lactate diffusion extracellular to periplasm
   D-lactate [extracellular space] <-> D-lactate [periplasm]

690. D-Lactate Transport via Proton Symport, periplasmatic
   proton [periplasm] + D-lactate [periplasm] <-> proton [cytosol] + D-lactate [cytosol]

691. L-lactate diffusion extracellular to periplasm
   L-lactate [extracellular space] <-> L-lactate [periplasm]

692. L-Lactate Reversible Transport via Proton Symport, periplasmatic
   proton [periplasm] + L-lactate [periplasm] <-> proton [cytosol] + L-lactate [cytosol]

693. Lactose diffusion extracellular to periplasm
   Lactose [extracellular space] <-> Lactose [periplasm]

694. lactose transport via ABC system (import), periplasmatic
   ATP [cytosol] + Water [cytosol] + Lactose [periplasm] -> ADP [cytosol] + proton [cytosol] + Lactose [cytosol] + hydrogenphosphate [cytosol]

695. Lactose transport via proton symport, periplasmatic
   proton [periplasm] + Lactose [periplasm] <-> proton [cytosol] + Lactose [cytosol]

696. L-cysteate(1-) diffusion extracellular to periplasm
   L-cysteate(1-) [extracellular space] <-> L-cysteate(1-) [periplasm]

697. L-cysteate transport via ABC system, periplasmatic
   L-cysteate(1-) [periplasm] + ATP [cytosol] + Water [cytosol] -> L-cysteate(1-) [cytosol] + ADP [cytosol] + proton [cytosol] + hydrogenphosphate [cytosol]

698. L-leucine diffusion extracellular to periplasm
   L-leucine [extracellular space] <-> L-leucine [periplasm]

699. L-leucine transport via ABC system, periplasmatic
   ATP [cytosol] + Water [cytosol] + L-leucine [periplasm] -> ADP [cytosol] + proton [cytosol] + L-leucine [cytosol] + hydrogenphosphate [cytosol]

700. L-leucine reversible transport via proton symport, periplasmatic
   proton [periplasm] + L-leucine [periplasm] <-> proton [cytosol] + L-leucine [cytosol]

701. beta-glucuronidase reaction product export Losartan-E3174/ losartan-M6, periplasmatic
   Losartan-E3174/ losartan-M6 [cytosol] -> Losartan-E3174/ losartan-M6 [periplasm]

702. Losartan-E3174/ losartan-M6 diffusion extracellular to periplasm
   Losartan-E3174/ losartan-M6 [extracellular space] <-> Losartan-E3174/ losartan-M6 [periplasm]

703. Losartan-N1-glucuronide diffusion extracellular to periplasm
   Losartan-N1-glucuronide [extracellular space] <-> Losartan-N1-glucuronide [periplasm]

704. Glucuronate transport in via proton symport Losartan-N1-glucuronide, periplasmatic
   proton [periplasm] + Losartan-N1-glucuronide [periplasm] -> proton [cytosol] + Losartan-N1-glucuronide [cytosol]

705. Losartan-M4 (glucuronide derivative) diffusion extracellular to periplasm
   Losartan-M4 (glucuronide derivative) [extracellular space] <-> Losartan-M4 (glucuronide derivative) [periplasm]

706. Glucuronate transport in via proton symport Losartan-M4 (glucuronide derivative), periplasmatic
   proton [periplasm] + Losartan-M4 (glucuronide derivative) [periplasm] -> proton [cytosol] + Losartan-M4 (glucuronide derivative) [cytosol]

707. Losartan-N2-glucuronide / Losartan-M7 diffusion extracellular to periplasm
   Losartan-N2-glucuronide / Losartan-M7 [extracellular space] <-> Losartan-N2-glucuronide / Losartan-M7 [periplasm]

708. Glucuronate transport in via proton symport Losartan-N2-glucuronide / Losartan-M7, periplasmatic
   proton [periplasm] + Losartan-N2-glucuronide / Losartan-M7 [periplasm] -> proton [cytosol] + Losartan-N2-glucuronide / Losartan-M7 [cytosol]

709. beta-glucuronidase reaction product export Losartan, periplasmatic
   Losartan [cytosol] -> Losartan [periplasm]

710. Losartan diffusion extracellular to periplasm
   Losartan [extracellular space] <-> Losartan [periplasm]

711. Maltohexaose diffusion extracellular to periplasm
   Maltohexaose [extracellular space] <-> Maltohexaose [periplasm]

712. maltohexaose transport via ABC system, periplasmatic
   ATP [cytosol] + Water [cytosol] + Maltohexaose [periplasm] -> ADP [cytosol] + proton [cytosol] + Maltohexaose [cytosol] + hydrogenphosphate [cytosol]

713. maltotriose diffusion extracellular to periplasm
   maltotriose [extracellular space] <-> maltotriose [periplasm]

714. Maltotriose transport via ABC system, periplasmatic, EC 3.6.3
   ATP [cytosol] + Water [cytosol] + maltotriose [periplasm] -> ADP [cytosol] + proton [cytosol] + maltotriose [cytosol] + hydrogenphosphate [cytosol]

715. Maltose diffusion extracellular to periplasm
   Maltose [extracellular space] <-> Maltose [periplasm]

716. maltose transport via ABC system, periplasmatic, EC 3.6.3.19
   ATP [cytosol] + Water [cytosol] + Maltose [periplasm] -> ADP [cytosol] + proton [cytosol] + Maltose [cytosol] + hydrogenphosphate [cytosol]

717. maltose transport via PEP:Pyr PTS, periplasmatic
   Maltose [periplasm] + Phosphoenolpyruvate [cytosol] -> Maltose 6-phosphate [cytosol] + Pyruvate [cytosol]

718. (S)-malate(2-) diffusion extracellular to periplasm
   L-malate [extracellular space] <-> L-malate [periplasm]

719. Malate transport via proton symport (2 H), periplasmatic
   2 proton [periplasm] + L-malate [periplasm] -> 2 proton [cytosol] + L-malate [cytosol]

720. D-Mannose 6-phosphate diffusion extracellular to periplasm
   D-Mannose 6-phosphate [extracellular space] <-> D-Mannose 6-phosphate [periplasm]

721. Mannose-6-phosphate transport via phosphate antiport, periplasmatic
   D-Mannose 6-phosphate [periplasm] + 2 hydrogenphosphate [cytosol] -> D-Mannose 6-phosphate [cytosol] + 2 hydrogenphosphate [periplasm]

722. mannotriose (beta-1,4) diffusion extracellular to periplasm
   mannotriose (beta-1,4) [extracellular space] <-> mannotriose (beta-1,4) [periplasm]

723. mannotriose transport via ABC transporter, periplasmatic
   ATP [cytosol] + Water [cytosol] + mannotriose (beta-1,4) [periplasm] -> ADP [cytosol] + proton [cytosol] + mannotriose (beta-1,4) [cytosol] + hydrogenphosphate [cytosol]

724. D-Mannose diffusion extracellular to periplasm
   D-Mannose [extracellular space] <-> D-Mannose [periplasm]

725. mannose transport via ABC transporter, periplasmatic
   ATP [cytosol] + Water [cytosol] + D-Mannose [periplasm] -> ADP [cytosol] + proton [cytosol] + D-Mannose [cytosol] + hydrogenphosphate [cytosol]

726. D-mannose transport via PEP:Pyr PTS, periplasmatic
   D-Mannose [periplasm] + Phosphoenolpyruvate [cytosol] -> D-Mannose 6-phosphate [cytosol] + Pyruvate [cytosol]

727. Midazolam-Glucuronide diffusion extracellular to periplasm
   Midazolam-Glucuronide [extracellular space] <-> Midazolam-Glucuronide [periplasm]

728. Glucuronate transport in via proton symport Midazolam-glucuronide, periplasmatic
   proton [periplasm] + Midazolam-Glucuronide [periplasm] -> proton [cytosol] + Midazolam-Glucuronide [cytosol]

729. Midazolam Glucuronide diffusion extracellular to periplasm
   Midazolam Glucuronide [extracellular space] <-> Midazolam Glucuronide [periplasm]

730. Glucuronate transport in via proton symport Midazolam Glucuronide, periplasmatic
   proton [periplasm] + Midazolam Glucuronide [periplasm] -> proton [cytosol] + Midazolam Glucuronide [cytosol]

731. beta-glucuronidase reaction product export Midazolam, periplasmatic
   Midazolam [cytosol] -> Midazolam [periplasm]

732. Midazolam diffusion extracellular to periplasm
   Midazolam [extracellular space] <-> Midazolam [periplasm]

733. Melibiose diffusion extracellular to periplasm
   Melibiose [extracellular space] <-> Melibiose [periplasm]

734. Melibiose transport in via symport, reversible, periplasmatic
   proton [periplasm] + Melibiose [periplasm] <-> proton [cytosol] + Melibiose [cytosol]

735. methanol diffusion extracellular to periplasm
   methanol [extracellular space] <-> methanol [periplasm]

736. Methanol Diffusion, periplasmatic
   methanol [periplasm] <-> methanol [cytosol]

737. L-methionyl-L-alanine diffusion extracellular to periplasm
   L-methionyl-L-alanine [extracellular space] <-> L-methionyl-L-alanine [periplasm]

738. L-methionyl-L-alanine transport via ABC system, periplasmatic
   ATP [cytosol] + Water [cytosol] + L-methionyl-L-alanine [periplasm] -> ADP [cytosol] + proton [cytosol] + L-methionyl-L-alanine [cytosol] + hydrogenphosphate [cytosol]

739. L-methionine-R-sulfoxide diffusion extracellular to periplasm
   L-methionine-R-sulfoxide [extracellular space] <-> L-methionine-R-sulfoxide [periplasm]

740. L-methionine R-oxide transport via ABC system, periplasmatic
   ATP [cytosol] + Water [cytosol] + L-methionine-R-sulfoxide [periplasm] -> ADP [cytosol] + proton [cytosol] + L-methionine-R-sulfoxide [cytosol] + hydrogenphosphate [cytosol]

741. L-Methionine Sulfoxide diffusion extracellular to periplasm
   L-Methionine Sulfoxide [extracellular space] <-> L-Methionine Sulfoxide [periplasm]

742. L-methionine S-oxide transport via ABC system, periplasmatic
   ATP [cytosol] + Water [cytosol] + L-Methionine Sulfoxide [periplasm] -> ADP [cytosol] + proton [cytosol] + L-Methionine Sulfoxide [cytosol] + hydrogenphosphate [cytosol]

743. D-Methionine diffusion extracellular to periplasm
   D-Methionine [extracellular space] <-> D-Methionine [periplasm]

744. D-methionine transport via ABC system, periplasmatic
   ATP [cytosol] + Water [cytosol] + D-Methionine [periplasm] -> ADP [cytosol] + proton [cytosol] + D-Methionine [cytosol] + hydrogenphosphate [cytosol]

745. L-methionine diffusion extracellular to periplasm
   L-methionine [extracellular space] <-> L-methionine [periplasm]

746. L-methionine transport via ABC system, periplasmatic
   ATP [cytosol] + Water [cytosol] + L-methionine [periplasm] -> ADP [cytosol] + proton [cytosol] + L-methionine [cytosol] + hydrogenphosphate [cytosol]

747. magnesium diffusion extracellular to periplasm
   magnesium [extracellular space] <-> magnesium [periplasm]

748. magnesium transport via ABC system, periplasmatic
   ATP [cytosol] + Water [cytosol] + magnesium [periplasm] -> ADP [cytosol] + proton [cytosol] + magnesium [cytosol] + hydrogenphosphate [cytosol]

749. magnesium transport in/out via permease (no H+), periplasmatic
   magnesium [cytosol] <-> magnesium [periplasm]

750. Misonidazole Glucuronide diffusion extracellular to periplasm
   Misonidazole Glucuronide [extracellular space] <-> Misonidazole Glucuronide [periplasm]

751. Glucuronate transport in via proton symport Misonidazole Glucuronide, periplasmatic
   proton [periplasm] + Misonidazole Glucuronide [periplasm] -> proton [cytosol] + Misonidazole Glucuronide [cytosol]

752. beta-glucuronidase reaction product export Misonidazole, periplasmatic
   Misonidazole [cytosol] -> Misonidazole [periplasm]

753. Misonidazole diffusion extracellular to periplasm
   Misonidazole [extracellular space] <-> Misonidazole [periplasm]

754. Menaquinone Secretion/ Uptake (Menaquinone 8), periplasmatic
   Menaquinone 8 [cytosol] <-> Menaquinone 8 [periplasm]

755. Menaquinone 8 diffusion extracellular to periplasm
   Menaquinone 8 [extracellular space] <-> Menaquinone 8 [periplasm]

756. Mn2+ diffusion extracellular to periplasm
   Mn2+ [extracellular space] <-> Mn2+ [periplasm]

757. manganese transport in via proton symport, periplasmatic
   proton [periplasm] + Mn2+ [periplasm] -> proton [cytosol] + Mn2+ [cytosol]

758. D-Mannitol diffusion extracellular to periplasm
   D-Mannitol [extracellular space] <-> D-Mannitol [periplasm]

759. mannitol transport via PEP:Pyr PTS, periplasmatic
   D-Mannitol [periplasm] + Phosphoenolpyruvate [cytosol] -> D-Mannitol 1-phosphate [cytosol] + Pyruvate [cytosol]

760. 3-(n-Morpholino)Propanesulfonic Acid diffusion extracellular to periplasm
   3-(n-Morpholino)Propanesulfonic Acid [extracellular space] <-> 3-(n-Morpholino)Propanesulfonic Acid [periplasm]

761. MOPS transport via ABC system, periplasmatic
   ATP [cytosol] + Water [cytosol] + 3-(n-Morpholino)Propanesulfonic Acid [periplasm] -> ADP [cytosol] + proton [cytosol] + 3-(n-Morpholino)Propanesulfonic Acid [cytosol] + hydrogenphosphate [cytosol]

762. Menaquinone 7 secretion, periplasmatic
   Menaquinone 7 [cytosol] -> Menaquinone 7 [periplasm]

763. Menaquinone 7 diffusion extracellular to periplasm
   Menaquinone 7 [extracellular space] <-> Menaquinone 7 [periplasm]

764. Morphine 3-Glucuronide diffusion extracellular to periplasm
   Morphine 3-Glucuronide [extracellular space] <-> Morphine 3-Glucuronide [periplasm]

765. Glucuronate transport in via proton symport Morphine 3-Glucuronide, periplasmatic
   proton [periplasm] + Morphine 3-Glucuronide [periplasm] -> proton [cytosol] + Morphine 3-Glucuronide [cytosol]

766. Morphine 6-Glucuronide diffusion extracellular to periplasm
   Morphine 6-Glucuronide [extracellular space] <-> Morphine 6-Glucuronide [periplasm]

767. Glucuronate transport in via proton symport Morphine 6-Glucuronide, periplasmatic
   proton [periplasm] + Morphine 6-Glucuronide [periplasm] -> proton [cytosol] + Morphine 6-Glucuronide [cytosol]

768. beta-glucuronidase reaction product export Morphine, periplasmatic
   Morphine [cytosol] -> Morphine [periplasm]

769. Morphine diffusion extracellular to periplasm
   Morphine [extracellular space] <-> Morphine [periplasm]

770. methanesulfonate diffusion extracellular to periplasm
   methanesulfonate [extracellular space] <-> methanesulfonate [periplasm]

771. methanesulfonate transport via ABC system (periplasm), periplasmatic
   ATP [cytosol] + Water [cytosol] + methanesulfonate [periplasm] -> ADP [cytosol] + proton [cytosol] + methanesulfonate [cytosol] + hydrogenphosphate [cytosol]

772. Transport of Thf, Extracellular , periplasmatic
   5-Methyltetrahydrofolate [cytosol] -> 5-Methyltetrahydrofolate [periplasm]

773. Metronidazole Beta-D-Glucuronide diffusion extracellular to periplasm
   Metronidazole Beta-D-Glucuronide [extracellular space] <-> Metronidazole Beta-D-Glucuronide [periplasm]

774. Glucuronate transport in via proton symport Metronidazole Beta-D-Glucuronide, periplasmatic
   proton [periplasm] + Metronidazole Beta-D-Glucuronide [periplasm] -> proton [cytosol] + Metronidazole Beta-D-Glucuronide [cytosol]

775. beta-glucuronidase reaction product export Metronidazole, periplasmatic
   Metronidazole [cytosol] -> Metronidazole [periplasm]

776. Metronidazole diffusion extracellular to periplasm
   Metronidazole [extracellular space] <-> Metronidazole [periplasm]

777. Sodium diffusion extracellular to periplasm
   Sodium [extracellular space] <-> Sodium [periplasm]

778. Nicotinic acid transport by proton symport reversible, periplasmatic
   proton [cytosol] + Nicotinate [cytosol] <-> proton [periplasm] + Nicotinate [periplasm]

779. Nicotinate diffusion extracellular to periplasm
   Nicotinate [extracellular space] <-> Nicotinate [periplasm]

780. Sodium Proton Antiporter (H:Na Is 1:1), periplasmatic
   proton [periplasm] + Sodium [cytosol] <-> proton [cytosol] + Sodium [periplasm]

781. Nicotinamide transport by proton symport reversible, periplasmatic
   proton [cytosol] + Nicotinamide [cytosol] <-> proton [periplasm] + Nicotinamide [periplasm]

782. Nicotinamide diffusion extracellular to periplasm
   Nicotinamide [extracellular space] <-> Nicotinamide [periplasm]

783. Nitrosochloramphenicol diffusion extracellular to periplasm
   Nitrosochloramphenicol [extracellular space] <-> Nitrosochloramphenicol [periplasm]

784. Transport of Ammonium ion, periplasmatic
   Ammonium [periplasm] <-> Ammonium [cytosol]

785. Ammonium diffusion extracellular to periplasm
   Ammonium [extracellular space] <-> Ammonium [periplasm]

786. NMN diffusion extracellular to periplasm
   NMN [extracellular space] <-> NMN [periplasm]

787. NMN permease, periplasmatic
   NMN [periplasm] -> NMN [cytosol]

788. Nitrite diffusion extracellular to periplasm
   Nitrite [extracellular space] <-> Nitrite [periplasm]

789. nitrite transport in via proton symport, irreversible, periplasmatic
   proton [periplasm] + Nitrite [periplasm] -> proton [cytosol] + Nitrite [cytosol]

790. nitrate transport in via nitrite antiport, periplasmatic
   Nitrite [cytosol] + Nitrate [periplasm] -> Nitrite [periplasm] + Nitrate [cytosol]

791. Nitrate diffusion extracellular to periplasm
   Nitrate [extracellular space] <-> Nitrate [periplasm]

792. nitrate transport via ABC system, periplasmatic, EC 3.6.3.26
   ATP [cytosol] + Water [cytosol] + Nitrate [periplasm] -> ADP [cytosol] + proton [cytosol] + Nitrate [cytosol] + hydrogenphosphate [cytosol]

793. Nisoldipine (M5) Glucuronide diffusion extracellular to periplasm
   Nisoldipine (M5) Glucuronide [extracellular space] <-> Nisoldipine (M5) Glucuronide [periplasm]

794. Glucuronate transport in via proton symport Nisoldipine (M5) Glucuronide, periplasmatic
   proton [periplasm] + Nisoldipine (M5) Glucuronide [periplasm] -> proton [cytosol] + Nisoldipine (M5) Glucuronide [cytosol]

795. beta-glucuronidase reaction product export Nisoldipine (M5), periplasmatic
   Nisoldipine (M5) [cytosol] -> Nisoldipine (M5) [periplasm]

796. Nisoldipine (M5) diffusion extracellular to periplasm
   Nisoldipine (M5) [extracellular space] <-> Nisoldipine (M5) [periplasm]

797. Norverapamil Glucuronide diffusion extracellular to periplasm
   Norverapamil Glucuronide [extracellular space] <-> Norverapamil Glucuronide [periplasm]

798. Glucuronate transport in via proton symport Norverapamil Glucuronide, periplasmatic
   proton [periplasm] + Norverapamil Glucuronide [periplasm] -> proton [cytosol] + Norverapamil Glucuronide [cytosol]

799. Norverapamil diffusion extracellular to periplasm
   Norverapamil [extracellular space] <-> Norverapamil [periplasm]

800. Nitrazepam, Benzalin, Neozepam diffusion extracellular to periplasm
   Nitrazepam, Benzalin, Neozepam [extracellular space] <-> Nitrazepam, Benzalin, Neozepam [periplasm]

801. N-Hydroxylated Phenacetin Glucuronide diffusion extracellular to periplasm
   N-Hydroxylated Phenacetin Glucuronide [extracellular space] <-> N-Hydroxylated Phenacetin Glucuronide [periplasm]

802. Glucuronate transport in via proton symport N-Hydroxylated Phenacetin Glucuronide, periplasmatic
   N-Hydroxylated Phenacetin Glucuronide [periplasm] + proton [periplasm] -> N-Hydroxylated Phenacetin Glucuronide [cytosol] + proton [cytosol]

803. beta-glucuronidase reaction product export N-Hydroxylated Phenacetin, periplasmatic
   N-Hydroxylated Phenacetin [cytosol] -> N-Hydroxylated Phenacetin [periplasm]

804. N-Hydroxylated Phenacetin diffusion extracellular to periplasm
   N-Hydroxylated Phenacetin [extracellular space] <-> N-Hydroxylated Phenacetin [periplasm]

805. O2 transport in via diffusion, periplasmatic
   O2 [periplasm] -> O2 [cytosol]

806. O2 diffusion extracellular to periplasm
   O2 [extracellular space] <-> O2 [periplasm]

807. octadecanoate (n-C18:0) diffusion extracellular to periplasm
   octadecanoate (n-C18:0) [extracellular space] <-> octadecanoate (n-C18:0) [periplasm]

808. Octadecanoate transport via proton symport, periplasmatic
   proton [periplasm] + octadecanoate (n-C18:0) [periplasm] -> proton [cytosol] + octadecanoate (n-C18:0) [cytosol]

809. O-Desmethylepigalantamine Glucuronide diffusion extracellular to periplasm
   O-Desmethylepigalantamine Glucuronide [extracellular space] <-> O-Desmethylepigalantamine Glucuronide [periplasm]

810. Glucuronate transport in via proton symport O-Desmethylepigalantamine Glucuronide, periplasmatic
   proton [periplasm] + O-Desmethylepigalantamine Glucuronide [periplasm] -> proton [cytosol] + O-Desmethylepigalantamine Glucuronide [cytosol]

811. beta-glucuronidase reaction product export O-Desmethylepigalantamine, periplasmatic
   O-Desmethylepigalantamine [cytosol] -> O-Desmethylepigalantamine [periplasm]

812. O-Desmethylepigalantamine diffusion extracellular to periplasm
   O-Desmethylepigalantamine [extracellular space] <-> O-Desmethylepigalantamine [periplasm]

813. O-Desmethylgalantamine Glucuronide diffusion extracellular to periplasm
   O-Desmethylgalantamine Glucuronide [extracellular space] <-> O-Desmethylgalantamine Glucuronide [periplasm]

814. Glucuronate transport in via proton symport O-Desmethylgalantamine Glucuronide, periplasmatic
   proton [periplasm] + O-Desmethylgalantamine Glucuronide [periplasm] -> proton [cytosol] + O-Desmethylgalantamine Glucuronide [cytosol]

815. beta-glucuronidase reaction product export O-Desmethylgalantamine, periplasmatic
   O-Desmethylgalantamine [cytosol] -> O-Desmethylgalantamine [periplasm]

816. O-Desmethylgalantamine diffusion extracellular to periplasm
   O-Desmethylgalantamine [extracellular space] <-> O-Desmethylgalantamine [periplasm]

817. Etravarine Monohydroxylated Glucuronide (M7) diffusion extracellular to periplasm
   Etravarine Monohydroxylated Glucuronide (M7) [extracellular space] <-> Etravarine Monohydroxylated Glucuronide (M7) [periplasm]

818. Glucuronate transport in via proton symport Etravarine Monohydroxylated Glucuronide (M7), periplasmatic
   proton [periplasm] + Etravarine Monohydroxylated Glucuronide (M7) [periplasm] -> proton [cytosol] + Etravarine Monohydroxylated Glucuronide (M7) [cytosol]

819. beta-glucuronidase reaction product export Etravarine Monohydroxylated (M1  M2  M3), periplasmatic
   Etravarine Monohydroxylated (M1, M2, M3) [cytosol] -> Etravarine Monohydroxylated (M1, M2, M3) [periplasm]

820. Etravarine Monohydroxylated (M1, M2, M3) diffusion extracellular to periplasm
   Etravarine Monohydroxylated (M1, M2, M3) [extracellular space] <-> Etravarine Monohydroxylated (M1, M2, M3) [periplasm]

821. Phenobarbital O-Glucuronide diffusion extracellular to periplasm
   Phenobarbital O-Glucuronide [extracellular space] <-> Phenobarbital O-Glucuronide [periplasm]

822. Glucuronate transport in via proton symport Phenobarbital O-Glucuronide, periplasmatic
   proton [periplasm] + Phenobarbital O-Glucuronide [periplasm] -> proton [cytosol] + Phenobarbital O-Glucuronide [cytosol]

823. beta-glucuronidase reaction product export P-Hydroxyphenobarbital, periplasmatic
   P-Hydroxyphenobarbital [cytosol] -> P-Hydroxyphenobarbital [periplasm]

824. P-Hydroxyphenobarbital diffusion extracellular to periplasm
   P-Hydroxyphenobarbital [extracellular space] <-> P-Hydroxyphenobarbital [periplasm]

825. phenylacetate diffusion extracellular to periplasm
   phenylacetate [extracellular space] <-> phenylacetate [periplasm]

826. phenylacetate transport in via proton symporter, periplasmatic
   proton [periplasm] + phenylacetate [periplasm] <-> proton [cytosol] + phenylacetate [cytosol]

827. Lead diffusion extracellular to periplasm
   Lead [extracellular space] <-> Lead [periplasm]

828. Lead (Pb+2) ABC transporter, periplasmatic
   ATP [cytosol] + Water [cytosol] + Lead [cytosol] -> ADP [cytosol] + proton [cytosol] + Lead [periplasm] + hydrogenphosphate [cytosol]

829. p-Cresol diffusion extracellular to periplasm
   p-Cresol [extracellular space] <-> p-Cresol [periplasm]

830. p-cresol transport via proton symport, periplasmatic
   proton [periplasm] + p-Cresol [periplasm] <-> proton [cytosol] + p-Cresol [cytosol]

831. Protoheme diffusion extracellular to periplasm
   Protoheme [extracellular space] <-> Protoheme [periplasm]

832. Heme transport via ABC system, periplasmatic
   ATP [cytosol] + Water [cytosol] + Protoheme [periplasm] -> ADP [cytosol] + proton [cytosol] + Protoheme [cytosol] + hydrogenphosphate [cytosol]

833. L-phenylalanine diffusion extracellular to periplasm
   L-phenylalanine [extracellular space] <-> L-phenylalanine [periplasm]

834. L-phenylalanine transport via proton symport, periplasmatic
   proton [periplasm] + L-phenylalanine [periplasm] -> proton [cytosol] + L-phenylalanine [cytosol]

835. Transport of L-Phenylalanine  via Diffusion, periplasmatic
   L-phenylalanine [periplasm] <-> L-phenylalanine [cytosol]

836. 3-(3-Hydroxyphenyl)Propionate Glucuronide diffusion extracellular to periplasm
   3-(3-Hydroxyphenyl)Propionate Glucuronide [extracellular space] <-> 3-(3-Hydroxyphenyl)Propionate Glucuronide [periplasm]

837. Glucuronate transport in via proton symport 3-(3-Hydroxyphenyl)Propionate Glucuronide, periplasmatic
   proton [periplasm] + 3-(3-Hydroxyphenyl)Propionate Glucuronide [periplasm] -> proton [cytosol] + 3-(3-Hydroxyphenyl)Propionate Glucuronide [cytosol]

838. beta-glucuronidase reaction product export 3-(3-hydroxyphenyl)propionate, periplasmatic
   p-hydroxyphenylpropionic acid [cytosol] -> p-hydroxyphenylpropionic acid [periplasm]

839. p-hydroxyphenylpropionic acid diffusion extracellular to periplasm
   p-hydroxyphenylpropionic acid [extracellular space] <-> p-hydroxyphenylpropionic acid [periplasm]

840. Phenacetin Glucuronide diffusion extracellular to periplasm
   Phenacetin Glucuronide [extracellular space] <-> Phenacetin Glucuronide [periplasm]

841. Glucuronate transport in via proton symport Phenacetin Glucuronide, periplasmatic
   proton [periplasm] + Phenacetin Glucuronide [periplasm] -> proton [cytosol] + Phenacetin Glucuronide [cytosol]

842. Pimelate diffusion extracellular to periplasm
   Pimelate [extracellular space] <-> Pimelate [periplasm]

843. pimelate transport via diffusion, reversible, periplasmatic
   Pimelate [periplasm] <-> Pimelate [cytosol]

844. phosphate transport via ABC system, periplasmatic
   ATP [cytosol] + Water [cytosol] + hydrogenphosphate [periplasm] -> ADP [cytosol] + proton [cytosol] + 2 hydrogenphosphate [cytosol]

845. PIt6b irreversible, periplasmatic
   proton [periplasm] + hydrogenphosphate [periplasm] -> proton [cytosol] + hydrogenphosphate [cytosol]

846. PIt7ir, periplasmatic
   3 Sodium [periplasm] + hydrogenphosphate [periplasm] -> 3 Sodium [cytosol] + hydrogenphosphate [cytosol]

847. hydrogenphosphate diffusion extracellular to periplasm
   hydrogenphosphate [extracellular space] <-> hydrogenphosphate [periplasm]

848. (R)-Pantothenate diffusion extracellular to periplasm
   (R)-Pantothenate [extracellular space] <-> (R)-Pantothenate [periplasm]

849. Pantothenate sodium symporter, periplasmatic
   Sodium [periplasm] + (R)-Pantothenate [periplasm] -> Sodium [cytosol] + (R)-Pantothenate [cytosol]

850. Propionate transport via proton symport reversible, periplasmatic
   proton [cytosol] + Propionate [cytosol] <-> proton [periplasm] + Propionate [periplasm]

851. propionate diffusion extracellular to periplasm
   Propionate [extracellular space] <-> Propionate [periplasm]

852. Diphosphate export via proton symport, periplasmatic
   proton [cytosol] + Diphosphate [cytosol] -> proton [periplasm] + Diphosphate [periplasm]

853. Diphosphate diffusion extracellular to periplasm
   Diphosphate [extracellular space] <-> Diphosphate [periplasm]

854. Phenylpropanoate diffusion extracellular to periplasm
   Phenylpropanoate [extracellular space] <-> Phenylpropanoate [periplasm]

855. 3-phenylpropionate transport via proton symport, reversible, periplasmatic
   proton [periplasm] + Phenylpropanoate [periplasm] <-> proton [cytosol] + Phenylpropanoate [cytosol]

856. Probenecid Acyl Beta-D-Glucuronide diffusion extracellular to periplasm
   Probenecid Acyl Beta-D-Glucuronide [extracellular space] <-> Probenecid Acyl Beta-D-Glucuronide [periplasm]

857. Glucuronate transport in via proton symport Probenecid Acyl Beta-D-Glucuronide, periplasmatic
   proton [periplasm] + Probenecid Acyl Beta-D-Glucuronide [periplasm] -> proton [cytosol] + Probenecid Acyl Beta-D-Glucuronide [cytosol]

858. beta-glucuronidase reaction product export Probenecid, periplasmatic
   Probenecid [cytosol] -> Probenecid [periplasm]

859. Probenecid diffusion extracellular to periplasm
   Probenecid [extracellular space] <-> Probenecid [periplasm]

860. Prontosil Glucuronide diffusion extracellular to periplasm
   Prontosil Glucuronide [extracellular space] <-> Prontosil Glucuronide [periplasm]

861. Glucuronate transport in via proton symport Prontosil Glucuronide, periplasmatic
   proton [periplasm] + Prontosil Glucuronide [periplasm] -> proton [cytosol] + Prontosil Glucuronide [cytosol]

862. beta-glucuronidase reaction product export Prontosil, periplasmatic
   Prontosil [cytosol] -> Prontosil [periplasm]

863. Prontosil diffusion extracellular to periplasm
   Prontosil [extracellular space] <-> Prontosil [periplasm]

864. Propranolol Glucuronide diffusion extracellular to periplasm
   Propranolol Glucuronide [extracellular space] <-> Propranolol Glucuronide [periplasm]

865. Glucuronate transport in via proton symport Propranolol Glucuronide, periplasmatic
   proton [periplasm] + Propranolol Glucuronide [periplasm] -> proton [cytosol] + Propranolol Glucuronide [cytosol]

866. beta-glucuronidase reaction product export Propranolol, periplasmatic
   Propranolol [cytosol] -> Propranolol [periplasm]

867. Propranolol diffusion extracellular to periplasm
   Propranolol [extracellular space] <-> Propranolol [periplasm]

868. L-proline diffusion extracellular to periplasm
   L-proline [extracellular space] <-> L-proline [periplasm]

869. Transport of Proline via Pat4, periplasmatic
   L-proline [periplasm] <-> L-proline [cytosol]

870. L-proline transport via ABC system, periplasmatic
   ATP [cytosol] + Water [cytosol] + L-proline [periplasm] -> ADP [cytosol] + proton [cytosol] + hydrogenphosphate [cytosol] + L-proline [cytosol]

871. L proline transport in via proton symport, periplasmatic
   proton [periplasm] + L-proline [periplasm] -> proton [cytosol] + L-proline [cytosol]

872. Na+/Proline-L Symporter, periplasmatic
   Sodium [periplasm] + L-proline [periplasm] -> Sodium [cytosol] + L-proline [cytosol]

873. Paroxetine Mii Glucuronide diffusion extracellular to periplasm
   Paroxetine Mii Glucuronide [extracellular space] <-> Paroxetine Mii Glucuronide [periplasm]

874. Glucuronate transport in via proton symport Paroxetine Mii Glucuronide, periplasmatic
   proton [periplasm] + Paroxetine Mii Glucuronide [periplasm] -> proton [cytosol] + Paroxetine Mii Glucuronide [cytosol]

875. beta-glucuronidase reaction product export Paroxetine Mii, periplasmatic
   Paroxetine Mii [cytosol] -> Paroxetine Mii [periplasm]

876. Paroxetine Mii diffusion extracellular to periplasm
   Paroxetine Mii [extracellular space] <-> Paroxetine Mii [periplasm]

877. Paroxetine Mi Glucuronide diffusion extracellular to periplasm
   Paroxetine Mi Glucuronide [extracellular space] <-> Paroxetine Mi Glucuronide [periplasm]

878. Glucuronate transport in via proton symport Paroxetine Mi Glucuronide, periplasmatic
   proton [periplasm] + Paroxetine Mi Glucuronide [periplasm] -> proton [cytosol] + Paroxetine Mi Glucuronide [cytosol]

879. beta-glucuronidase reaction product export Paroxetine Mi, periplasmatic
   Paroxetine Mi [cytosol] -> Paroxetine Mi [periplasm]

880. Paroxetine Mi diffusion extracellular to periplasm
   Paroxetine Mi [extracellular space] <-> Paroxetine Mi [periplasm]

881. pitavastatin-glucuronide diffusion extracellular to periplasm
   pitavastatin-glucuronide [extracellular space] <-> pitavastatin-glucuronide [periplasm]

882. Glucuronate transport in via proton symport pitavastatin-glucuronide, periplasmatic
   proton [periplasm] + pitavastatin-glucuronide [periplasm] -> proton [cytosol] + pitavastatin-glucuronide [cytosol]

883. beta-glucuronidase reaction product export pitavastatin, periplasmatic
   pitavastatin [cytosol] -> pitavastatin [periplasm]

884. pitavastatin diffusion extracellular to periplasm
   pitavastatin [extracellular space] <-> pitavastatin [periplasm]

885. pravastatin glucuronide diffusion extracellular to periplasm
   pravastatin glucuronide [extracellular space] <-> pravastatin glucuronide [periplasm]

886. Glucuronate transport in via proton symport pravastatin glucuronide, periplasmatic
   proton [periplasm] + pravastatin glucuronide [periplasm] -> proton [cytosol] + pravastatin glucuronide [cytosol]

887. beta-glucuronidase reaction product export pravastatin, periplasmatic
   pravastatin [cytosol] -> pravastatin [periplasm]

888. pravastatin diffusion extracellular to periplasm
   pravastatin [extracellular space] <-> pravastatin [periplasm]

889. Pyridoxamine diffusion extracellular to periplasm
   Pyridoxamine [extracellular space] <-> Pyridoxamine [periplasm]

890. Pyridoxamine transport via ECF transporter, periplasmatic
   ATP [cytosol] + Water [cytosol] + Pyridoxamine [periplasm] -> ADP [cytosol] + proton [cytosol] + hydrogenphosphate [cytosol] + Pyridoxamine [cytosol]

891. Pyridoxine diffusion extracellular to periplasm
   Pyridoxine [extracellular space] <-> Pyridoxine [periplasm]

892. Pyridoxine transport via ECF transporter, periplasmatic
   ATP [cytosol] + Water [cytosol] + Pyridoxine [periplasm] -> ADP [cytosol] + proton [cytosol] + hydrogenphosphate [cytosol] + Pyridoxine [cytosol]

893. Pyridoxal diffusion extracellular to periplasm
   Pyridoxal [extracellular space] <-> Pyridoxal [periplasm]

894. Pyridoxal transport via ECF transporter, periplasmatic
   ATP [cytosol] + Water [cytosol] + Pyridoxal [periplasm] -> ADP [cytosol] + proton [cytosol] + hydrogenphosphate [cytosol] + Pyridoxal [cytosol]

895. Ubiquinone-8 diffusion extracellular to periplasm
   Ubiquinone-8 [extracellular space] <-> Ubiquinone-8 [periplasm]

896. Lactam N-Glucuronide Of R406 diffusion extracellular to periplasm
   Lactam N-Glucuronide Of R406 [extracellular space] <-> Lactam N-Glucuronide Of R406 [periplasm]

897. Glucuronate transport in via proton symport Lactam N-Glucuronide Of R406, periplasmatic
   proton [periplasm] + Lactam N-Glucuronide Of R406 [periplasm] -> proton [cytosol] + Lactam N-Glucuronide Of R406 [cytosol]

898. beta-glucuronidase reaction product export R406, periplasmatic
   R406 [cytosol] -> R406 [periplasm]

899. R406 diffusion extracellular to periplasm
   R406 [extracellular space] <-> R406 [periplasm]

900. Glucuronide R529 diffusion extracellular to periplasm
   Glucuronide R529 [extracellular space] <-> Glucuronide R529 [periplasm]

901. Glucuronate transport in via proton symport Glucuronide R529, periplasmatic
   proton [periplasm] + Glucuronide R529 [periplasm] -> proton [cytosol] + Glucuronide R529 [cytosol]

902. beta-glucuronidase reaction product export R529, periplasmatic
   R529 [cytosol] -> R529 [periplasm]

903. R529 diffusion extracellular to periplasm
   R529 [extracellular space] <-> R529 [periplasm]

904. R788 (Fostamatinib) diffusion extracellular to periplasm
   R788 (Fostamatinib) [extracellular space] <-> R788 (Fostamatinib) [periplasm]

905. regorafenib-N-?î?Ö-glucuronide diffusion extracellular to periplasm
   regorafenib-N-ß-glucuronide [extracellular space] <-> regorafenib-N-ß-glucuronide [periplasm]

906. Glucuronate transport in via proton symport regorafenib-glucuronide, periplasmatic
   proton [periplasm] + regorafenib-N-ß-glucuronide [periplasm] -> proton [cytosol] + regorafenib-N-ß-glucuronide [cytosol]

907. beta-glucuronidase reaction product export regorafenib, periplasmatic
   Regorafenib [cytosol] -> Regorafenib [periplasm]

908. Regorafenib diffusion extracellular to periplasm
   Regorafenib [extracellular space] <-> Regorafenib [periplasm]

909. Repaglinide Acyl-Beta-D-Glucuronide diffusion extracellular to periplasm
   Repaglinide Acyl-Beta-D-Glucuronide [extracellular space] <-> Repaglinide Acyl-Beta-D-Glucuronide [periplasm]

910. Glucuronate transport in via proton symport Repaglinide Acyl-Beta-D-Glucuronide, periplasmatic
   proton [periplasm] + Repaglinide Acyl-Beta-D-Glucuronide [periplasm] -> proton [cytosol] + Repaglinide Acyl-Beta-D-Glucuronide [cytosol]

911. beta-glucuronidase reaction product export Repaglinide, periplasmatic
   Repaglinide [cytosol] -> Repaglinide [periplasm]

912. Repaglinide diffusion extracellular to periplasm
   Repaglinide [extracellular space] <-> Repaglinide [periplasm]

913. Riboflavin diffusion extracellular to periplasm
   Riboflavin [extracellular space] <-> Riboflavin [periplasm]

914. riboflavin transport in via proton symport reversible, periplasmatic
   proton [periplasm] + Riboflavin [periplasm] <-> proton [cytosol] + Riboflavin [cytosol]

915. D-ribose diffusion extracellular to periplasm
   D-ribose [extracellular space] <-> D-ribose [periplasm]

916. D-ribose transport via ABC system, periplasmatic, EC 3.6.3.17
   ATP [cytosol] + Water [cytosol] + D-ribose [periplasm] -> ADP [cytosol] + proton [cytosol] + hydrogenphosphate [cytosol] + D-ribose [cytosol]

917. D-ribose transport out via ABC system, periplasmatic
   ATP [cytosol] + Water [cytosol] + D-ribose [cytosol] -> ADP [cytosol] + proton [cytosol] + hydrogenphosphate [cytosol] + D-ribose [periplasm]

918. L-Rhamnose diffusion extracellular to periplasm
   L-Rhamnose [extracellular space] <-> L-Rhamnose [periplasm]

919. L-rhamnose transport via proton symport, periplasmatic
   proton [periplasm] + L-Rhamnose [periplasm] <-> proton [cytosol] + L-Rhamnose [cytosol]

920. SKF 104557 Carbamyl Glucuronide diffusion extracellular to periplasm
   SKF 104557 Carbamyl Glucuronide [extracellular space] <-> SKF 104557 Carbamyl Glucuronide [periplasm]

Subsystem: Transport, periplasmatic